909952.3 (emmamglass/PATHGENN): Pyruvate metabolism
Organism: Cutibacterium acnes 266
10 reactions and 17 genes.
The model file names no subsystems; reactions are grouped by the subsystem or pathway that their identifiers have in BiGG, VMH, KEGG or MetaCyc, so a group may be only a fragment of its pathway.
Gene identifiers with a prefix, such as mmar:MODMU_0218, appear to be sequence matches in KEGG and can belong to other species.

reaction | equation | compartment | EC | gene rule | PMID
rxn37872_c: 'malic' enzyme | L-Malate + NAD <=> NADH + CO2 + Pyruvate | cytosol | 1.1.1.38, 1.1.1.39 | mmar:MODMU_0218 or paw:PAZ_c09250 or pac:PPA0313 | -
rxn34235_c: D-Lactate Dehydrogenase | NAD + D-Lactate <=> NADH + Pyruvate + H+ | cytosol | 1.1.1.28 | cac:CA_C2691 or xor:XOC_0827 | -
rxn01667_c: NTP:pyruvate O2-phosphotransferase | NTP + Pyruvate <=> NDP + Phosphoenolpyruvate + H+ | cytosol | 2.7.1.40 | paz:TIA2EST2_03810 | -
rxn32303_c: Phosphoenolpyruvate Carboxykinase (Pyrophosphate) | PPi + Oxaloacetate <=> Phosphate + CO2 + Phosphoenolpyruvate | cytosol | 4.1.1.38 | pac:PPA2334 | -
rxn20655_c: Ppdk | ATP + Phosphate + Pyruvate => PPi + AMP + Phosphoenolpyruvate + 2 H+ | cytosol | 2.7.9.1 | pac:PPA2048 | -
rxn02253_c: Pyruvate:Ubiquinone Oxidoreductase | Ferricytochrome b1 + H2O + Pyruvate <=> Ferrocytochrome b1 + CO2 + Acetate + 2 H+ | cytosol | 1.2.5.1 | pac:PPA1468 | -
rxn32413_c: ATP:acetate adenylyltransferase | ATP + Acetate => Acetyl adenylate + PPi | cytosol | 6.2.1.1 | msv:Mesil_1587 or pra:PALO_06515 or acij:JS278_01937 or paw:PAZ_c09470 | -
rxn33484_c: Acetyl Adenylate:Coa Acetyltransferase | CoA + Acetyl adenylate <=> AMP + Acetyl-CoA + H+ | cytosol | 6.2.1.1 | msv:Mesil_1587 or pra:PALO_06515 or acij:JS278_01937 or paw:PAZ_c09470 | -
rxn30335_c: Acetyl-CoA hydrolase | H2O + Acetyl-CoA => CoA + Acetate + H+ | cytosol | 3.1.2.1 | rle:pRL90030 | -
rxn33079_c: Glyoxalase Ii | (R)-S-Lactoylglutathione + H2O <=> GSH + D-Lactate + H+ | cytosol | 3.1.2.6 | carc:NY10_1788 or paw:PAZ_c12170 or aeq:AEQU_1523 | -